De Novo Triacylglycerol Biosynthesis TG(18:1(9Z)/14:1(9Z)/22:6(4Z,7Z,10Z,13Z,16Z,19Z)) (SMP0155085)

Organism: Bos taurus
Category: Metabolite Pathway / Metabolic
Propagated by homology from SMP0022262

Summary
A triglyceride (TG, triacylglycerol, TAG, or triacylglyceride) is an ester derived from glycerol and three fatty acids. Triglycerides are the main constituents of body fat in humans and other animals, as well as vegetable fat. They are also present in the blood to enable the bidirectional transference of adipose fat and blood glucose from the liver, and are a major component of human skin oils. (Wikipedia) De novo biosynthesis of triglycerides is also known as the phosphatidic acid pathway, and it is mainly associated with the liver and adipose tissue. All membrane-localized enzymes are coloured dark green in the image. First, dihydroxyacetone phosphate (or glycerone phosphate) from glycolysis is used by the cytosolic enzyme glycerol-3-phosphate dehydrogenase [NAD(+)] to synthesize sn-glycerol 3-phosphate. Second, the mitochondrial outer membrane enzyme glycerol-3-phosphate acyltransferase esterifies an acyl-group to the sn-1 position of sn-glycerol 3-phosphate to form 1-acyl-sn-glycerol 3-phosphate (lysophosphatidic acid or LPA). The next three steps are localized to the endoplasmic reticulum membrane. The enzyme 1-acyl-sn-glycerol-3-phosphate acyltransferase converts LPA into phosphatidic acid (1,2-diacyl-sn-glycerol 3-phosphate) by esterifying an acyl-group to the sn-2 position of the glycerol backbone. Next, magnesium-dependent phosphatidate phosphatase catalyzes the conversion of phosphatidic acid into diacylglycerol. Last, the enzyme diacylglycerol O-acyltransferase synthesizes triacylglycerol from diacylglycerol and a fatty acyl-CoA.

Reactions among these elements
1. Dihydroxyacetone phosphate + NADH => Glycerol 3-phosphate + NAD; catalyst: Glycerol-3-phosphate dehydrogenase [NAD(+)], cytoplasmic (GPD1)
2. Oleoyl-CoA + Glycerol 3-phosphate => Coenzyme A + LysoPA(18:1(9Z)/0:0); catalyst: Glycerol-3-phosphate acyltransferase (GNPAT), glycerol-3-phosphate acyltransferase
3. LysoPA(18:1(9Z)/0:0) + Myristoleoyl-CoA => Coenzyme A + PA(18:1(9Z)/14:1(9Z)); catalyst: 1-Acyl-sn-glycerol-3-phosphate acyltransferase
4. PA(18:1(9Z)/14:1(9Z)) + Water => DG(18:1(9Z)/14:1(9Z)/0:0) + Phosphate; catalyst: Phosphatidate phosphatase
5. DG(18:1(9Z)/14:1(9Z)/0:0) + Docosahexaenoyl-CoA => TG(18:1(9Z)/14:1(9Z)/22:6(4Z,7Z,10Z,13Z,16Z,19Z)) + Coenzyme A; catalyst: Diacylglycerol O-acyltransferase

Proteins
Glycerol-3-phosphate dehydrogenase [NAD(+)], cytoplasmic (GPD1, Q5EA88)

Metabolites
Coenzyme A; DG(18:1(9Z)/14:1(9Z)/0:0); Dihydroxyacetone phosphate; Docosahexaenoyl-CoA; Glycerol 3-phosphate; Hydrogen Ion; LysoPA(18:1(9Z)/0:0); Myristoleoyl-CoA; NAD; NADH; Oleoyl-CoA; PA(18:1(9Z)/14:1(9Z)); Phosphate; TG(18:1(9Z)/14:1(9Z)/22:6(4Z,7Z,10Z,13Z,16Z,19Z)); Water

References
PMID 16305752, PMID 16276094, PMID 11860120, PMID 19393038, PMID 11827942, PMID 12077321